One subsystem of Generated from BioCyc Pathway/Genome Database (bernardnguyen/RetSynth), a genome-scale metabolic model of an organism or community that the file does not name: 13 reactions and 10 genes.

reaction | equation | compartment | EC | gene rule | PMID
RXN-15769 | pyruvate + trans-2-octenal + H+ => (S)-3-acetyloctanal + CO2 | CCO-CYTOSOL | 2.2.1.12 | SMWW4_v1c11010 | -
RXN-15778 | (S)-3-acetyloctanal + an L-amino acid => 2-methyl-3-n-amyl-dihydropyrrole + a 2-oxo acid + H2O | CCO-CYTOSOL | 2.6.1.- | SMWW4_v1c11000 | -
RXN-15777 | 2-methyl-3-n-amyl-dihydropyrrole + oxygen => 2-methyl-3-n-amyl-pyrrole + hydrogen peroxide + H+ | CCO-CYTOSOL | 1.4.3.- | SMWW4_v1c11030 | -
RXN-15787 | 4-methoxy-2,2'-bipyrrole-5-carbaldehyde + 2-methyl-3-n-amyl-pyrrole + ATP => prodigiosin + ADP + phosphate + H+ | CCO-CYTOSOL | 6.4.1.- | SMWW4_v1c11020 | -
RXN-15786 | 4-hydroxy-2,2'-bipyrrole-5-carbaldehyde + S-adenosyl-L-methionine => 4-methoxy-2,2'-bipyrrole-5-carbaldehyde + S-adenosyl-L-homocysteine + H+ | CCO-CYTOSOL | 2.1.1.- | SMWW4_v1c10990 | -
RXN-15785-CPD-17011/NAD//CPD-17012/NADH/PROTON.37. | 4-hydroxy-2,2'-bipyrrole-5-methanol + NAD+ => 4-hydroxy-2,2'-bipyrrole-5-carbaldehyde + NADH + H+ | CCO-CYTOSOL | 1.1.1.- | SMWW4_v1c10920 | -
RXN-15785-CPD-17011/NADP//CPD-17012/NADPH/PROTON.39. | 4-hydroxy-2,2'-bipyrrole-5-methanol + NADP+ => 4-hydroxy-2,2'-bipyrrole-5-carbaldehyde + NADPH + H+ | CCO-CYTOSOL | 1.1.1.- | SMWW4_v1c10920 | -
RXN-15782 | pyrrolyl-2-carboxyl-2-carboxyl-S-[PigJ acyl-carrier protein] + a malonyl-[PigH] + H+ => 3-oxo-3-(1H-pyrrol-2-yl)propanoyl-S-[PigH] + a holo-[PigJ acyl-carrier protein] + CO2 | CCO-CYTOSOL | 2.3.1.- | SMWW4_v1c10970 | -
RXN-15784 | 3-oxo-3-(1H-pyrrol-2-yl)propanoyl-S-[PigH] + L-serine => 4-hydroxy-2,2'-bipyrrole-5-methanol + a holo-[PigH polyketide synthase/peptidyl-carrier protein] + CO2 + H2O | CCO-CYTOSOL | 4.2.1.- | SMWW4_v1c10970 | -
RXN-15783 | malonyl-CoA + a holo-[PigH polyketide synthase/peptidyl-carrier protein] => a malonyl-[PigH] + CoA | CCO-CYTOSOL | 2.3.1.- | SMWW4_v1c10970 | -
RXN-15781 | pyrrolyl-2-carboxyl-S-[PigG peptidyl-carrier protein] + a holo-[PigJ acyl-carrier protein] => pyrrolyl-2-carboxyl-2-carboxyl-S-[PigJ acyl-carrier protein] + a holo-[PigG peptidyl-carrier protein] | CCO-CYTOSOL | - | SMWW4_v1c10950 | -
RXN-15779 | L-proline + a holo-[PigG peptidyl-carrier protein] + ATP => L-prolyl-S-[PigG peptidyl-carrier protein] + AMP + diphosphate | CCO-CYTOSOL | 6.2.1.- | SMWW4_v1c10960 | -
RXN-15780 | L-prolyl-S-[PigG peptidyl-carrier protein] + 2 an oxidized electron-transfer flavoprotein + H+ => pyrrolyl-2-carboxyl-S-[PigG peptidyl-carrier protein] + 2 a reduced electron-transfer flavoprotein | CCO-CYTOSOL | 1.3.8.- | SMWW4_v1c11040 | -

Genes: SMWW4_v1c10990, SMWW4_v1c11000, SMWW4_v1c10920, SMWW4_v1c11030, SMWW4_v1c10970, SMWW4_v1c11010, SMWW4_v1c11020, SMWW4_v1c10950, SMWW4_v1c10960, SMWW4_v1c11040

Subsystem: prodigiosin biosynthesis